Organism: Bos taurus
Category: Metabolite Pathway / Metabolic
Propagated by homology from SMP0031831

Description:
A triglyceride (TG, triacylglycerol, TAG, or triacylglyceride) is an ester derived from glycerol and three fatty acids. Triglycerides are the main constituents of body fat in humans and other animals, as well as vegetable fat. They are also present in the blood to enable the bidirectional transference of adipose fat and blood glucose from the liver, and are a major component of human skin oils (Wikipedia). De novo biosynthesis of triglycerides is also known as the phosphatidic acid pathway, and it is mainly associated with the liver and adipose tissue. All membrane-localized enzymes are coloured dark green in the image. First, dihydroxyacetone phosphate (or glycerone phosphate) from glycolysis is used by the cytosolic enzyme glycerol-3-phosphate dehydrogenase [NAD(+)] to synthesize sn-glycerol 3-phosphate. Second, the mitochondrial outer membrane enzyme glycerol-3-phosphate acyltransferase esterifies an acyl-group to the sn-1 position of sn-glycerol 3-phosphate to form 1-acyl-sn-glycerol 3-phosphate (lysophosphatidic acid or LPA). The next three steps are localized to the endoplasmic reticulum membrane. The enzyme 1-acyl-sn-glycerol-3-phosphate acyltransferase converts LPA into phosphatidic acid (1,2-diacyl-sn-glycerol 3-phosphate) by esterifying an acyl-group to the sn-2 position of the glycerol backbone. Next, magnesium-dependent phosphatidate phosphatase catalyzes the conversion of phosphatidic acid into diacylglycerol. Last, the enzyme diacylglycerol O-acyltransferase synthesizes triacylglycerol from diacylglycerol and a fatty acyl-CoA.

Proteins:
Glycerol-3-phosphate dehydrogenase [NAD(+)], cytoplasmic (GPD1, Q5EA88); Dihydroxyacetone phosphate acyltransferase (GNPAT, A4IF87); Lipin 1 (LPIN1, E1BPE8); Diacylglycerol O-acyltransferase 1 (DGAT1, Q8MK44); 1-acyl-sn-glycerol-3-phosphate acyltransferase alpha (AGPAT1, Q95JH2)

Metabolites:
Coenzyme A; DG(10:0/18:0/0:0); Decanoyl-CoA; Dihydroxyacetone phosphate; Glycerol 3-phosphate; Hydrogen Ion; Isooctadecanoyl-CoA; LPA(10:0/0:0); NAD; NADH; PA(10:0/18:0); Phosphate; Stearoyl-CoA; TG(10:0/18:0/i-18:0); Water

Reactions and transport:
1. NADH + Dihydroxyacetone phosphate + Hydrogen Ion => NAD + Glycerol 3-phosphate; catalyst: Glycerol-3-phosphate dehydrogenase [NAD(+)], cytoplasmic (GPD1)
2. Decanoyl-CoA + Glycerol 3-phosphate => Coenzyme A + LPA(10:0/0:0); catalyst: Dihydroxyacetone phosphate acyltransferase (GNPAT)
3. Transport: LPA(10:0/0:0) [Mitochondrial Outer Membrane] => LPA(10:0/0:0) [Endoplasmic Reticulum Membrane]
4. Stearoyl-CoA + LPA(10:0/0:0) => Coenzyme A + PA(10:0/18:0); catalyst: 1-acyl-sn-glycerol-3-phosphate acyltransferase alpha (AGPAT1)
5. Water + PA(10:0/18:0) => DG(10:0/18:0/0:0) + Phosphate; catalyst: Lipin 1 (LPIN1)
6. Isooctadecanoyl-CoA + DG(10:0/18:0/0:0) => Coenzyme A + TG(10:0/18:0/i-18:0); catalyst: Diacylglycerol O-acyltransferase 1 (DGAT1)

Linked pathways:
Glycolysis via Dihydroxyacetone phosphate

References:
PMID 8944226, PMID 16305752, PMID 11860120, PMID 19393038, PMID 11827942, PMID 12077321

Pathway: De Novo Triacylglycerol Biosynthesis TG(10:0/18:0/i-18:0) (SMP0108671, PW109713)